Ascorbate and aldarate metabolism in Bordetella hinzii OH87 BAL007II
Subsystem of AGORA2 Bordetella hinzii OH87 BAL007II, a genome-scale metabolic model of Bordetella hinzii OH87 BAL007II, version 2.01. It holds 3 reactions and 3 genes.

1. galactarate dehydratase, EC 4.2.1.42
   D-Galactarate → 5-Dehydro-4-deoxy-D-glucarate + H2O  (cytosol)
   Genes: g.240068.CDS.2834 or g.240068.CDS.1431

2. 5-dehydro-4-deoxyglucarate aldolase, EC 4.1.2.20
   5-Dehydro-4-deoxy-D-glucarate → 2-Hydroxy-3-oxopropanoate + Pyruvate  (cytosol)
   Genes: g.240068.CDS.4164

3. 2-dehydro-3-deoxyglucarate aldolase (EC 4.1.2.20)
   2-Hydroxy-3-oxopropanoate + Pyruvate ⇌ 2-Dehydro-3-deoxy-D-glucarate  (cytosol)
   Genes: g.240068.CDS.4164